Path2Models BMID000000142525: Tryptophan metabolism
Organism: Listeria monocytogenes ATCC 19117
3 reactions and 4 genes.
The model assigns no subsystems; reactions are grouped by the KEGG pathway of their KEGG reaction, so a group may be only a fragment of its pathway. Arrows are two-way because the pipeline did not curate directions.

1. Acetyl-CoA:acetyl-CoA C-acetyltransferase (MNXR341_i), EC 2.3.1.16, 2.3.1.9
   CoA + acetoacetyl-CoA(4-) <=> 2 acetyl-CoA(4-)  (intracellular)
   Genes: LMOATCC19117_1423

2. R02670 (MNXR46091_i), EC 1.11.1.21, 1.11.1.6
   2 H(+) + 2 hydrogen peroxide + 2 superoxide + Cinnavalininate <=> 2 3-hydroxyanthranilate + 4 dioxygen  (intracellular)
   Genes: LMOATCC19117_2799

3. Indole-3-acetamide amidohydrolase (MNXR55042_i), EC 3.5.1.4
   H2O + indole-3-acetamide <=> NH4(+) + indole-3-acetate  (intracellular)
   Genes: LMOATCC19117_0867 or LMOATCC19117_2613